One subsystem of YL44 (AGStecher/OMM12-Resource), a genome-scale metabolic model of Akkermansia muciniphila: 5 reactions and 4 genes.

- H2O + UDP-3-O-(beta-hydroxymyristoyl)-N-acetylglucosamine <=> Acetate + UDP-3-O-(beta-hydroxymyristoyl)-D-glucosamine in the cytosol. UDP-3-O-[(3R)-3-hydroxymyristoyl]-N-acetylglucosamine amidohydrolase (EC 3.5.1.108), encoded by QQR33999_1.
- UDP-3-O-(beta-hydroxymyristoyl)-D-glucosamine + HMA => H+ + UDP-2,3-bis(3-hydroxytetradecanoyl)glucosamine + ACP in the cytosol. (3R)-3-hydroxymyristoyl-[acyl-carrier protein]:UDP-3-O-[(3R)-3-hydroxymyristoyl]-alpha-D-glucosamine N-acetyltransferase (EC 2.3.1.191), encoded by QQR32543_1.
- H2O + UDP-2,3-bis(3-hydroxytetradecanoyl)glucosamine => 2 H+ + UMP + Lipid X in the cytosol. UDP-2,3-bis[(3R)-3-hydroxymyristoyl]-alpha-D-glucosamine 2,3-bis[(3R)-3-hydroxymyristoyl]-beta-D-glucosaminyl 1-phosphate phosphohydrolase (EC 3.6.1.54), no gene assigned.
- UDP-2,3-bis(3-hydroxytetradecanoyl)glucosamine + Lipid X <=> UDP + Lipid A disaccharide in the cytosol. UDP-2,3-bis(3-hydroxytetradecanoyl)glucosamine:2,3-bis-(3-hydroxytetradecanoyl)-alpha-D-glucosaminyl-1-phosphate 2,3-bis(3-hydroxytetradecanoyl)-glucosaminyltransferase (EC 2.4.1.182), encoded by QQR34121_1.
- ATP + Lipid A disaccharide => H+ + ADP + Lipid IV(A) in the cytosol. ATP:2,3,2',3'-tetrakis(3-hydroxytetradecanoyl)-D-glucosaminyl-beta-D-1,6-glucosaminyl-alpha-phosphate 4-O'-phosphotransferase (EC 2.7.1.130), encoded by QQR32701_1.

Subsystem: lipid IVA biosynthesis (2,3-diamino-2,3-dideoxy-D-glucopyranose-containing)